A KEGG organism pathway
Organism: Enterobacter kobei DSM 13645 (Prokaryotes > Bacteria > Enterobacteria > Enterobacter)
The steps and any description are KEGG's general ones. This genome's genes are matched to them by orthology.
Only part of this genome's gene assignments is listed here.

Reaction sequence 1
(1) ADP => dADP. dADP + Thioredoxin disulfide + H2O <=> Thioredoxin + ADP (R02017, EC 1.17.4.1). Catalysed by ribonucleoside-diphosphate reductase alpha chain: BFV64_15505, BFV64_18095; ribonucleoside-diphosphate reductase beta chain: BFV64_15510, BFV64_18100.
(2) dADP <=> dATP. ATP + dADP <=> ADP + dATP (R01137, EC 2.7.4.6). Catalysed by nucleoside-diphosphate kinase: BFV64_16600.
(3) New starting compound: GDP => dGDP. dGDP + Thioredoxin disulfide + H2O <=> GDP + Thioredoxin (R02019, EC 1.17.4.1). Catalysed by ribonucleoside-diphosphate reductase alpha chain: BFV64_15505, BFV64_18095; ribonucleoside-diphosphate reductase beta chain: BFV64_15510, BFV64_18100.
(4) dGDP <=> dGTP. ATP + dGDP <=> ADP + dGTP (R01857, EC 2.7.4.6). Catalysed by nucleoside-diphosphate kinase: BFV64_16600.
(5) New starting compound: CDP => dCDP. dCDP + Thioredoxin disulfide + H2O <=> Thioredoxin + CDP (R02024, EC 1.17.4.1). Catalysed by ribonucleoside-diphosphate reductase alpha chain: BFV64_15505, BFV64_18095; ribonucleoside-diphosphate reductase beta chain: BFV64_15510, BFV64_18100.
(6) dCDP <=> dCTP. ATP + dCDP <=> ADP + dCTP (R02326, EC 2.7.4.6). Catalysed by nucleoside-diphosphate kinase: BFV64_16600.
(7) New starting compound: UDP <=> dUDP. dUDP + Thioredoxin disulfide + H2O <=> Thioredoxin + UDP (R02018, EC 1.17.4.1). Catalysed by ribonucleoside-diphosphate reductase alpha chain: BFV64_15505, BFV64_18095; ribonucleoside-diphosphate reductase beta chain: BFV64_15510, BFV64_18100.
(8) dUDP <=> dUTP. ATP + dUDP <=> ADP + dUTP (R02331, EC 2.7.4.6). Catalysed by nucleoside-diphosphate kinase: BFV64_16600.

Reaction sequence 2
(1) UDP <=> dUDP. Reaction R02018 (BFV64_15505, BFV64_18095, BFV64_15510, BFV64_18100), as in step 7 of reaction sequence 1.
(2) dUDP <=> dUTP. Reaction R02331 (BFV64_16600), as in step 8 of reaction sequence 1.
(3) dUTP => dUMP. dUTP + H2O <=> dUMP + Diphosphate (R02100, EC 3.6.1.23). Catalysed by dUTP diphosphatase: BFV64_00425.
(4) dUMP => dTMP. dUMP + 5,10-Methylenetetrahydrofolate <=> Dihydrofolate + dTMP (R02101, EC 2.1.1.45). Catalysed by thymidylate synthase: BFV64_18780.
(5) dTMP => dTDP. ATP + dTMP <=> ADP + dTDP (R02094, EC 2.7.4.9). Catalysed by dTMP kinase: BFV64_08580.
(6) dTDP <=> dTTP. ATP + dTDP <=> ADP + dTTP (R02093, EC 2.7.4.6). Catalysed by nucleoside-diphosphate kinase: BFV64_16600.

Reaction sequence 3
(1) IMP => Xanthosine 5'-phosphate. IMP + NAD+ + H2O <=> Xanthosine 5'-phosphate + NADH + H+ (R01130, EC 1.1.1.205). Catalysed by IMP dehydrogenase: BFV64_16530.
(2) Xanthosine 5'-phosphate => GMP. ATP + Xanthosine 5'-phosphate + Ammonia <=> AMP + Diphosphate + GMP (R01230, EC 6.3.5.2). Catalysed by GMP synthase (glutamine-hydrolysing): BFV64_16525. Alternatively: ATP + Xanthosine 5'-phosphate + L-Glutamine + H2O <=> AMP + Diphosphate + GMP + L-Glutamate (R01231, EC 6.3.5.2). Catalysed by GMP synthase (glutamine-hydrolysing): BFV64_16525.
(3) GMP <=> GDP. ATP + GMP <=> ADP + GDP (R00332, EC 2.7.4.8). Catalysed by guanylate kinase: BFV64_00390.
(4) GDP <=> GTP. ATP + GDP <=> ADP + GTP (R00330, EC 2.7.4.6). Catalysed by nucleoside-diphosphate kinase: BFV64_16600.

Reaction sequence 4
(1) UMP <=> UDP. ATP + UMP <=> ADP + UDP (R00158, EC 2.7.4.22). Catalysed by uridylate kinase: BFV64_03845.
(2) UDP <=> UTP. ATP + UDP <=> ADP + UTP (R00156, EC 2.7.4.6). Catalysed by nucleoside-diphosphate kinase: BFV64_16600.
(3) UTP => CTP. ATP + UTP + Ammonia <=> ADP + Orthophosphate + CTP (R00571, EC 6.3.4.2). Catalysed by CTP synthase: BFV64_18585. Alternatively: ATP + UTP + L-Glutamine + H2O <=> ADP + Orthophosphate + CTP + L-Glutamate (R00573, EC 6.3.4.2). Catalysed by CTP synthase: BFV64_18585.
(4) CTP <=> CDP. ATP + CDP <=> ADP + CTP (R00570, EC 2.7.4.6). Catalysed by nucleoside-diphosphate kinase: BFV64_16600.

Reaction sequence 5
(1) IMP => N6-(1,2-Dicarboxyethyl)-AMP. GTP + IMP + L-Aspartate <=> GDP + Orthophosphate + N6-(1,2-Dicarboxyethyl)-AMP (R01135, EC 6.3.4.4). Catalysed by adenylosuccinate synthase: BFV64_01760.
(2) N6-(1,2-Dicarboxyethyl)-AMP => AMP. N6-(1,2-Dicarboxyethyl)-AMP <=> Fumarate + AMP (R01083, EC 4.3.2.2). Catalysed by adenylosuccinate lyase: BFV64_08885.
(3) AMP <=> ADP. ATP + AMP <=> 2 ADP (R00127, EC 2.7.4.3). Catalysed by adenylate kinase: BFV64_05205.
(4) ADP <=> ATP. ATP + NDP <=> ADP + Nucleoside triphosphate (R00331, EC 2.7.4.6). Catalysed by nucleoside-diphosphate kinase: BFV64_16600.

Reaction sequence 6 (genes listed for only part of it)
(1) AMP => IMP. Reaction R00181.
(2) IMP => Inosine. IMP + H2O <=> Inosine + Orthophosphate (R01126, EC 3.1.3.5). Catalysed by 5'-nucleotidase: BFV64_06105; 5'/3'-nucleotidase: BFV64_18480; 5'-nucleotidase / UDP-sugar diphosphatase: ushA (BFV64_05230).
(3) From the substrate of step 1: AMP => Adenosine. AMP + H2O <=> Adenosine + Orthophosphate (R00183, EC 3.1.3.5). Catalysed by 5'-nucleotidase: BFV64_06105; 5'/3'-nucleotidase: BFV64_18480; 5'-nucleotidase / UDP-sugar diphosphatase: ushA.
(4) Adenosine => Inosine. Adenosine + H2O <=> Inosine + Ammonia (R01560, EC 3.5.4.4). Catalysed by adenosine deaminase: BFV64_09825; purine-nucleoside/S-methyl-5'-thioadenosine phosphorylase / adenosine deaminase: BFV64_17060.
(5) Inosine <=> Hypoxanthine. Inosine + Orthophosphate <=> Hypoxanthine + alpha-D-Ribose 1-phosphate (R01863, EC 2.4.2.1). Catalysed by purine-nucleoside phosphorylase: BFV64_16135; purine-nucleoside phosphorylase: BFV64_02905; purine-nucleoside/S-methyl-5'-thioadenosine phosphorylase / adenosine deaminase: BFV64_17060; purine/pyrimidine-nucleoside phosphorylase: BFV64_04715.
(6) Hypoxanthine => Xanthine. Reaction R01768 or R01769.
(7) Xanthine => Urate. Reaction R02103 or R02107.

Reaction sequence 7 (genes listed for only part of it)
(1) GMP => Guanosine. GMP + H2O <=> Guanosine + Orthophosphate (R01227, EC 3.1.3.5). Catalysed by 5'-nucleotidase: BFV64_06105; 5'/3'-nucleotidase: BFV64_18480; 5'-nucleotidase / UDP-sugar diphosphatase: ushA.
(2) Guanosine <=> Guanine. Guanosine + Orthophosphate <=> Guanine + alpha-D-Ribose 1-phosphate (R02147, EC 2.4.2.1). Catalysed by purine-nucleoside phosphorylase: BFV64_16135; purine-nucleoside phosphorylase: BFV64_02905; purine-nucleoside/S-methyl-5'-thioadenosine phosphorylase / adenosine deaminase: BFV64_17060; purine/pyrimidine-nucleoside phosphorylase: BFV64_04715.
(3) Guanine => Xanthine. Guanine + H2O <=> Xanthine + Ammonia (R01676, EC 3.5.4.3). Catalysed by guanine deaminase: BFV64_07990.
(4) Xanthine => Urate. Reaction R02103 or R02107.

Further reactions
  AMP => Adenine. AMP + H2O <=> Adenine + D-Ribose 5-phosphate (R00182, EC 3.2.2.4). Catalysed by AMP nucleosidase: BFV64_14505; pyrimidine/purine-5'-nucleotide nucleosidase: BFV64_18655.
  Adenine <=> AMP. AMP + Diphosphate <=> Adenine + 5-Phospho-alpha-D-ribose 1-diphosphate (R00190, EC 2.4.2.7). Catalysed by adenine phosphoribosyltransferase: BFV64_05180.
  Hypoxanthine => IMP. IMP + Diphosphate <=> Hypoxanthine + 5-Phospho-alpha-D-ribose 1-diphosphate (R01132, EC 2.4.2.8). Catalysed by hypoxanthine phosphoribosyltransferase: BFV64_03600.
  GMP => IMP. IMP + Ammonia + NADP+ <=> GMP + NADPH + H+ (R01134, EC 1.7.1.7). Catalysed by GMP reductase: BFV64_03445.
  dGTP => Deoxyguanosine. dGTP + H2O <=> Deoxyguanosine + Triphosphate (R01856, EC 3.1.5.1). Catalysed by dGTPase: BFV64_03795.
  dGMP => Deoxyguanosine. dGMP + H2O <=> Deoxyguanosine + Orthophosphate (R01968, EC 3.1.3.5, 3.1.3.89). Catalysed by 5'-nucleotidase: BFV64_06105; 5'/3'-nucleotidase: BFV64_18480; 5'-deoxynucleotidase: BFV64_15710; 5'-nucleotidase / UDP-sugar diphosphatase: ushA.
  Deoxyguanosine <=> Guanine. Deoxyguanosine + Orthophosphate <=> Guanine + 2-Deoxy-D-ribose 1-phosphate (R01969, EC 2.4.2.1). Catalysed by purine-nucleoside phosphorylase: BFV64_16135; purine-nucleoside phosphorylase: BFV64_02905.
  Guanine => GMP. GMP + Diphosphate <=> Guanine + 5-Phospho-alpha-D-ribose 1-diphosphate (R01229, EC 2.4.2.22, 2.4.2.8). Catalysed by hypoxanthine phosphoribosyltransferase: BFV64_03600; xanthine phosphoribosyltransferase: BFV64_04190.
  dGMP <=> dGDP. ATP + dGMP <=> ADP + dGDP (R02090, EC 2.7.4.8). Catalysed by guanylate kinase: BFV64_00390.
  CMP => Cytosine. CMP + H2O <=> Cytosine + D-Ribose 5-phosphate (R00510, EC 3.2.2.10). Catalysed by pyrimidine/purine-5'-nucleotide nucleosidase: BFV64_18655.
  Cytosine => Uracil. Cytosine + H2O <=> Uracil + Ammonia (R00974, EC 3.5.4.1). Catalysed by cytosine/creatinine deaminase: BFV64_21820.
  Uracil => UMP. UMP + Diphosphate <=> Uracil + 5-Phospho-alpha-D-ribose 1-diphosphate (R00966, EC 2.4.2.9). Catalysed by uracil phosphoribosyltransferase: BFV64_16390.
  UMP => Uridine. UMP + H2O <=> Uridine + Orthophosphate (R00963, EC 3.1.3.5). Catalysed by 5'-nucleotidase: BFV64_06105; 5'/3'-nucleotidase: BFV64_18480; 5'-nucleotidase / UDP-sugar diphosphatase: ushA.
  Uridine => UMP. ATP + Uridine <=> ADP + UMP (R00964, EC 2.7.1.48). Catalysed by uridine kinase: BFV64_14830.
  UMP => Uracil. UMP + H2O <=> Uracil + D-Ribose 5-phosphate (R12955, EC 3.2.2.10). Catalysed by pyrimidine/purine-5'-nucleotide nucleosidase: BFV64_18655.
  Uridine => UMP. GTP + Uridine <=> GDP + UMP (R00968, EC 2.7.1.48). Catalysed by uridine kinase: BFV64_14830.
  Uridine <=> Uracil. Uridine + Orthophosphate <=> Uracil + alpha-D-Ribose 1-phosphate (R01876, EC 2.4.2.2, 2.4.2.3). Catalysed by uridine phosphorylase: BFV64_22475; purine/pyrimidine-nucleoside phosphorylase: BFV64_04715.
  CMP => Cytidine. CMP + H2O <=> Cytidine + Orthophosphate (R00511, EC 3.1.3.5). Catalysed by 5'-nucleotidase: BFV64_06105; 5'/3'-nucleotidase: BFV64_18480; 5'-nucleotidase / UDP-sugar diphosphatase: ushA.
  Cytidine => CMP. ATP + Cytidine <=> ADP + CMP (R00513, EC 2.7.1.48). Catalysed by uridine kinase: BFV64_14830.
  CMP <=> CDP. ATP + CMP <=> ADP + CDP (R00512, EC 2.7.4.25). Catalysed by CMP/dCMP kinase: BFV64_07330.
  Cytidine => CMP. GTP + Cytidine <=> GDP + CMP (R00517, EC 2.7.1.48). Catalysed by uridine kinase: BFV64_14830.
  Cytidine => Uridine. Cytidine + H2O <=> Uridine + Ammonia (R01878, EC 3.5.4.5). Catalysed by cytidine deaminase: BFV64_15150.
  Cytidine <=> Cytosine. Cytidine + Orthophosphate <=> Cytosine + alpha-D-Ribose 1-phosphate (R02296, EC 2.4.2.2). Catalysed by purine/pyrimidine-nucleoside phosphorylase: BFV64_04715.
  dCTP => dCMP. dCTP + H2O <=> dCMP + Diphosphate (R01668, EC 3.6.1.65). Catalysed by (d)CTP diphosphatase: BFV64_09060.
  dUMP => dUDP. ATP + dUMP <=> ADP + dUDP (R02098, EC 2.7.4.9). Catalysed by dTMP kinase: BFV64_08580.
  dUMP => Deoxyuridine. dUMP + H2O <=> Deoxyuridine + Orthophosphate (R02102, EC 3.1.3.5, 3.1.3.89). Catalysed by 5'-nucleotidase: BFV64_06105; 5'/3'-nucleotidase: BFV64_18480; 5'-deoxynucleotidase: BFV64_15710; 5'-nucleotidase / UDP-sugar diphosphatase: ushA.
  Deoxyuridine => dUMP. ATP + Deoxyuridine <=> ADP + dUMP (R02099, EC 2.7.1.21). Catalysed by thymidine kinase: BFV64_12915.
  dCMP => Deoxycytidine. dCMP + H2O <=> Deoxycytidine + Orthophosphate (R01664, EC 3.1.3.5, 3.1.3.89). Catalysed by 5'-nucleotidase: BFV64_06105; 5'/3'-nucleotidase: BFV64_18480; 5'-deoxynucleotidase: BFV64_15710; 5'-nucleotidase / UDP-sugar diphosphatase: ushA.
  dCMP <=> dCDP. ATP + dCMP <=> ADP + dCDP (R01665, EC 2.7.4.25). Catalysed by CMP/dCMP kinase: BFV64_07330.
  Deoxycytidine => Deoxyuridine. Deoxycytidine + H2O <=> Deoxyuridine + Ammonia (R02485, EC 3.5.4.5). Catalysed by cytidine deaminase: BFV64_15150.
  dCTP => dUTP. dCTP + H2O <=> dUTP + Ammonia (R02325, EC 3.5.4.13). Catalysed by dCTP deaminase: BFV64_14825.
  dTMP => Thymidine. dTMP + H2O <=> Thymidine + Orthophosphate (R01569, EC 3.1.3.5, 3.1.3.89). Catalysed by 5'-nucleotidase: BFV64_06105; 5'/3'-nucleotidase: BFV64_18480; 5'-deoxynucleotidase: BFV64_15710; 5'-nucleotidase / UDP-sugar diphosphatase: ushA.
  Thymidine => dTMP. ATP + Thymidine <=> ADP + dTMP (R01567, EC 2.7.1.21). Catalysed by thymidine kinase: BFV64_12915.
  dTMP => Thymine. dTMP + H2O <=> Thymine + 2-Deoxy-D-ribose 1-phosphate (R12956, EC 3.2.2.10). Catalysed by pyrimidine/purine-5'-nucleotide nucleosidase: BFV64_18655.
  Thymidine <=> Thymine. Thymidine + Orthophosphate <=> Thymine + 2-Deoxy-D-ribose 1-phosphate (R01570, EC 2.4.2.2, 2.4.2.4). Catalysed by thymidine phosphorylase: BFV64_02895; purine/pyrimidine-nucleoside phosphorylase: BFV64_04715.
  dTTP => dTMP. dTTP + H2O <=> dTMP + Diphosphate (R11323, EC 3.6.1.9). Catalysed by nucleoside triphosphate diphosphatase: BFV64_18590.
  Inosine <=> IMP. ATP + Inosine <=> ADP + IMP (R01131, EC 2.7.1.73). Catalysed by inosine kinase: BFV64_05215.
  Adenosine <=> Adenine. Adenosine + Orthophosphate <=> Adenine + alpha-D-Ribose 1-phosphate (R01561, EC 2.4.2.1). Catalysed by purine-nucleoside phosphorylase: BFV64_16135; purine-nucleoside phosphorylase: BFV64_02905; purine-nucleoside/S-methyl-5'-thioadenosine phosphorylase / adenosine deaminase: BFV64_17060; purine/pyrimidine-nucleoside phosphorylase: BFV64_04715.
  Xanthine => Xanthosine 5'-phosphate. Xanthosine 5'-phosphate + Diphosphate <=> Xanthine + 5-Phospho-alpha-D-ribose 1-diphosphate (R02142, EC 2.4.2.22, 2.4.2.8). Catalysed by hypoxanthine phosphoribosyltransferase: BFV64_03600; xanthine phosphoribosyltransferase: BFV64_04190.
  Xanthosine 5'-phosphate => Xanthosine. Xanthosine 5'-phosphate + H2O <=> Xanthosine + Orthophosphate (R02719, EC 3.1.3.5). Catalysed by 5'-nucleotidase: BFV64_06105; 5'/3'-nucleotidase: BFV64_18480; 5'-nucleotidase / UDP-sugar diphosphatase: ushA.
  Xanthosine <=> Xanthine. Xanthosine + Orthophosphate <=> Xanthine + alpha-D-Ribose 1-phosphate (R02297, EC 2.4.2.1). Catalysed by purine-nucleoside phosphorylase: BFV64_16135; purine-nucleoside phosphorylase: BFV64_02905; purine/pyrimidine-nucleoside phosphorylase: BFV64_04715.
  ATP => AMP. ATP + H2O <=> AMP + Diphosphate (R00087, EC 3.6.1.9). Catalysed by nucleoside triphosphate diphosphatase: BFV64_18590.
  ATP => dATP. ATP + Formate <=> dATP + CO2 + H2O (R11634, EC 1.1.98.6). Catalysed by ribonucleoside-triphosphate reductase (formate): BFV64_02140.
  GTP => GMP. GTP + H2O <=> GMP + Diphosphate (R00426, EC 3.6.1.9). Catalysed by nucleoside triphosphate diphosphatase: BFV64_18590.
  GTP => dGTP. GTP + Formate <=> dGTP + CO2 + H2O (R11633, EC 1.1.98.6). Catalysed by ribonucleoside-triphosphate reductase (formate): BFV64_02140.
  UTP => UMP. UTP + H2O <=> UMP + Diphosphate (R00662, EC 3.6.1.9). Catalysed by nucleoside triphosphate diphosphatase: BFV64_18590.
  UTP => dUTP. UTP + Formate <=> dUTP + CO2 + H2O (R11635, EC 1.1.98.6). Catalysed by ribonucleoside-triphosphate reductase (formate): BFV64_02140.
  CTP => CMP. CTP + H2O <=> CMP + Diphosphate (R00515, EC 3.6.1.65, 3.6.1.9). Catalysed by nucleoside triphosphate diphosphatase: BFV64_18590; (d)CTP diphosphatase: BFV64_09060.
  CTP => dCTP. CTP + Formate <=> dCTP + CO2 + H2O (R11636, EC 1.1.98.6). Catalysed by ribonucleoside-triphosphate reductase (formate): BFV64_02140.
  Guanosine <=> GMP. ATP + Guanosine <=> ADP + GMP (R01228, EC 2.7.1.73). Catalysed by inosine kinase: BFV64_05215.
  XTP => Xanthosine 5'-phosphate. XTP + H2O <=> Xanthosine 5'-phosphate + Diphosphate (R02720, EC 3.6.1.66). Catalysed by XTP/dITP diphosphohydrolase: BFV64_19325.
  dIDP <=> dITP. ATP + dIDP <=> ADP + dITP (R03530, EC 2.7.4.6). Catalysed by nucleoside-diphosphate kinase: BFV64_16600.
  dITP => 2'-Deoxyinosine 5'-phosphate. dITP + H2O <=> 2'-Deoxyinosine 5'-phosphate + Diphosphate (R03531, EC 3.6.1.66). Catalysed by XTP/dITP diphosphohydrolase: BFV64_19325.
  2'-Deoxyinosine 5'-phosphate => Deoxyinosine. 2'-Deoxyinosine 5'-phosphate + H2O <=> Deoxyinosine + Orthophosphate (R12958, EC 3.1.3.5, 3.1.3.89). Catalysed by 5'-nucleotidase: BFV64_06105; 5'/3'-nucleotidase: BFV64_18480; 5'-deoxynucleotidase: BFV64_15710; 5'-nucleotidase / UDP-sugar diphosphatase: ushA.
  Deoxyinosine <=> Hypoxanthine. Deoxyinosine + Orthophosphate <=> Hypoxanthine + 2-Deoxy-D-ribose 1-phosphate (R02748, EC 2.4.2.1). Catalysed by purine-nucleoside phosphorylase: BFV64_16135; purine-nucleoside phosphorylase: BFV64_02905.
  XTP => XDP. XTP + H2O <=> XDP + Orthophosphate (R12589, EC 3.6.1.73). Catalysed by inosine/xanthosine triphosphatase: BFV64_02990.
  ITP => IDP. ITP + H2O <=> IDP + Orthophosphate (R00719, EC 3.6.1.73). Catalysed by inosine/xanthosine triphosphatase: BFV64_02990.
  IDP <=> ITP. ATP + IDP <=> ADP + ITP (R00722, EC 2.7.4.6). Catalysed by nucleoside-diphosphate kinase: BFV64_16600.
  dAMP <=> dADP. ATP + dAMP <=> ADP + dADP (R01547, EC 2.7.4.3). Catalysed by adenylate kinase: BFV64_05205.
  dAMP => Deoxyadenosine. dAMP + H2O <=> Deoxyadenosine + Orthophosphate (R02088, EC 3.1.3.5, 3.1.3.89). Catalysed by 5'-nucleotidase: BFV64_06105; 5'/3'-nucleotidase: BFV64_18480; 5'-deoxynucleotidase: BFV64_15710; 5'-nucleotidase / UDP-sugar diphosphatase: ushA.
  Deoxyadenosine => Deoxyinosine. Deoxyadenosine + H2O <=> Deoxyinosine + Ammonia (R02556, EC 3.5.4.4). Catalysed by adenosine deaminase: BFV64_09825.
  Deoxyadenosine <=> Adenine. Deoxyadenosine + Orthophosphate <=> Adenine + 2-Deoxy-D-ribose 1-phosphate (R02557, EC 2.4.2.1). Catalysed by purine-nucleoside phosphorylase: BFV64_16135; purine-nucleoside phosphorylase: BFV64_02905.

Name of this pathway: Nucleotide metabolism - Enterobacter kobei DSM 13645
KEGG pathway ekb01232
Class: Pathway map

Modules complete in this genome
  Adenine ribonucleotide biosynthesis, IMP => ADP,ATP (M00049)
  Guanine ribonucleotide biosynthesis, IMP => GDP,GTP (M00050)
  Pyrimidine ribonucleotide biosynthesis, UMP => UDP/UTP,CDP/CTP (M00052)
  Deoxyribonucleotide biosynthesis, ADP/GDP/CDP/UDP => dATP/dGTP/dCTP/dUTP (M00053)
  Pyrimidine deoxyribonucleotide biosynthesis, UDP => dTTP (M00938)
